Brevundimonas-naejangsanensis (paromita98/RECONSTRUCTION-OF-GENOME-SCALE-METABOLIC-MODEL): Fe(II) oxidation
Organism: Brevundimonas naejangsanensis
8 reactions and 9 genes.

- H+ + NADH + 2-Demethylmenaquinone 8 -> NAD + 2-Demethylmenaquinol 8 in the cytosol. quinone reductase (EC 1.6.5.2), encoded by NZ_CP032707_1_2667217_2666618.
- 2 Cytochrome c3+ [extracellular space] + Ubiquinol-8 [extracellular space] -> 2 H+ [cytosol] + 2 Cytochrome c2+ [extracellular space] + Ubiquinone-8 [extracellular space]. ubiquinol---cytochrome-c reductase (EC 7.1.1.8, 1.10.2.2), encoded by NZ_CP032707_1_124634_123423.
- 4 H+ + O2 + 4 Cytochrome c2+ -> 2 H2O + 4 Cytochrome c3+ in the cytosol. Ferrocytochrome-c:oxygen oxidoreductase (EC 1.9.3.1), encoded by NZ_CP032707_1_1686978_1687805 and (NZ_CP032707_1_1687997_1689613 or NZ_CP032707_1_1984927_1986924) and NZ_CP032707_1_1691539_1692351.
- 2 Cytochrome c3+ + QH2 -> 2 H+ + 2 Cytochrome c2+ + Q in the cytosol. Ubiquinol:ferricytochrome-c oxidoreductase (EC 7.1.1.8, 1.10.2.2), encoded by NZ_CP032707_1_124634_123423.
- H+ [cytosol] + 2 Cytochrome c3+ [cytosol] + mql7 [cytosol] <-> 2 Cytochrome c2+ [cytosol] + 3 H+ [extracellular space] + Menaquinone 7 [cytosol]. cytochrome-c reductase (menaquinol 7: 3 protons) (EC 7.1.1.8, 1.10.2.2), encoded by NZ_CP032707_1_124634_123423.
- H+ + NADH + Menaquinone 7 -> NAD + mql7 in the cytosol. quinone reductase (EC 1.6.5.2), encoded by NZ_CP032707_1_2667217_2666618.
- H+ + NADH + Q -> NAD + QH2 in the cytosol. NADH:ubiquinone oxidoreductase (EC 1.6.5.9), encoded by NZ_CP032707_1_2890035_2888701 and NZ_CP032707_1_2895007_2894015 and NZ_CP032707_1_2898381_2897185.
- 2 Cytochrome c3+ [cytosol] + Ubiquinol-8 [cytosol] -> 2 Cytochrome c2+ [cytosol] + 2 H+ [extracellular space] + Ubiquinone-8 [cytosol]. cytochrome-c reductase (ubiquinol8: 4 protons translocated) (EC 7.1.1.8, 1.10.2.2), encoded by NZ_CP032707_1_124634_123423.

Genes: NZ_CP032707_1_1686978_1687805, NZ_CP032707_1_1687997_1689613, NZ_CP032707_1_1984927_1986924, NZ_CP032707_1_1691539_1692351, NZ_CP032707_1_2667217_2666618, NZ_CP032707_1_124634_123423, NZ_CP032707_1_2890035_2888701, NZ_CP032707_1_2895007_2894015, NZ_CP032707_1_2898381_2897185